Metabolite Repair in an organism or community that the file does not name
Subsystem of SRR9220107.asm1 (Gibbons-Lab/2021_microbiome_course_data), a genome-scale metabolic model of an organism or community that the file does not name. It holds 8 reactions and 2 genes.
The model file names no subsystems; reactions are grouped by the subsystem or pathway that their identifiers have in BiGG, VMH, KEGG or MetaCyc, so a group may be only a fragment of its pathway.

reaction | equation | compartment | EC | gene rule | PMID
NADH hydratase | H2O + NADH -> (R)-NADHX | cytosol | - | k141_48_87 (can also be spontaneous) | -
NADHX epimerase | Adenosine 5'-(3-{5-[(2S)-5-carbamoyl-2-hydroxy-3,4-dihydropyridin-1-yl]-5-deoxy-?-D-ribofuranosyl} dihydrogen diphosphate) <-> (R)-NADHX | cytosol | - | k141_38_37 | -
NADH hydratase | H2O + NADH -> Adenosine 5'-(3-{5-[(2S)-5-carbamoyl-2-hydroxy-3,4-dihydropyridin-1-yl]-5-deoxy-?-D-ribofuranosyl} dihydrogen diphosphate) | cytosol | - | k141_48_87 (can also be spontaneous) | -
NADHX dehydratase | ADP + Adenosine 5'-(3-{5-[(2S)-5-carbamoyl-2-hydroxy-3,4-dihydropyridin-1-yl]-5-deoxy-?-D-ribofuranosyl} dihydrogen diphosphate) -> AMP + H+ + NADH + Phosphate | cytosol | - | k141_38_37 | -
NADPH hydratase | H2O + NADPH -> (R)-NADPHX | cytosol | - | k141_48_87 (can also be spontaneous) | -
NADPHX epimerase | (R)-NADPHX <-> (S)-NADPHX | cytosol | - | k141_38_37 | -
NADPHX dehydratase | ADP + (S)-NADPHX -> AMP + H+ + NADPH + Phosphate | cytosol | - | k141_38_37 | -
NADPH hydratase | H2O + NADPH -> (S)-NADPHX | cytosol | - | k141_48_87 (can also be spontaneous) | -